Biosynthesis of unsaturated fatty acids in Pusillimonas sp. (strain T7-7)
Subsystem of Path2Models BMID000000140593, a genome-scale metabolic model of Pusillimonas sp. (strain T7-7). It holds 12 reactions and 19 genes.
The model assigns no subsystems; reactions are grouped by the KEGG pathway of their KEGG reaction, so a group may be only a fragment of its pathway. Arrows are two-way because the pipeline did not curate directions.

1. R07765, EC 1.3.1.93
   H(+) + NADH(2-) + (2E)-Octadecenoyl-[acp] ⇌ Octadecanoyl-[acyl-carrier protein] + NAD(+)  (intracellular)
   Genes: PT7_3572

2. Acyl-[acyl-carrier-protein],hydrogen-donor:oxygen oxidoreductase, EC 1.14.19.2
   Oleoyl-[acyl-carrier protein] + 2 H2O + an oxidized electron acceptor ⇌ Octadecanoyl-[acyl-carrier protein] + AH2 + dioxygen  (intracellular)
   Genes: PT7_0720

3. steroyl-CoA,hydrogen-donor:oxygen oxidoreductase, EC 1.14.19.1
   2 H(+) + 2 ferrocytochrome b5 + stearoyl-CoA(4-) + dioxygen ⇌ 2 ferricytochrome b5 + 2 H2O + oleoyl-CoA(4-)  (intracellular)
   Genes: PT7_0720

4. Oleoyl-CoA hydrolase, EC 3.1.2.-, 3.1.2.2, 3.1.2.20
   H2O + oleoyl-CoA(4-) ⇌ H(+) + CoA + oleate  (intracellular)
   Genes: PT7_0985

5. R07764, EC 4.2.1.134
   H2O + (2E)-Octadecenoyl-[acp] ⇌ 3-Hydroxyoctadecanoyl-[acp]  (intracellular)
   Genes: PT7_1037

6. R07763, EC 1.1.1.100
   H(+) + 3-Oxostearoyl-[acp] + NADPH ⇌ 3-Hydroxyoctadecanoyl-[acp] + NADP(+)  (intracellular)
   Genes: PT7_0641 or PT7_1591 or PT7_1693 or PT7_2679 or PT7_2687 or PT7_2700 or PT7_2799 or PT7_2810 or PT7_3206

7. R07759, EC 1.1.1.-, 1.1.1.211, 1.1.1.330
   H(+) + 3-oxooctadecanoyl-CoA(4-) + NADPH ⇌ 3-hydroxyoctadecanoyl-CoA(4-) + NADP(+)  (intracellular)
   Genes: PT7_0641 or PT7_1591 or PT7_1693 or PT7_2679 or PT7_2687 or PT7_2700 or PT7_2799 or PT7_2810 or PT7_3206

8. R07762, EC 2.3.1.179, 2.3.1.199, 2.3.1.41
   CO(2) + 3-Oxostearoyl-[acp] + holo-[acyl-carrier protein] ⇌ carboxyacetyl-[acyl-carrier protein] + palmitoyl-[acyl-carrier protein]  (intracellular)
   Genes: PT7_1691

9. R07951, EC 4.2.1.-
   H2O + (2E,6Z,9Z,12Z,15Z,18Z)-Tetracosahexa-2,6,9,12,15,18-enoyl-CoA ⇌ (6Z,9Z,12Z,15Z,18Z)-3-Hydroxytetracosapenta-6,9,12,15,18-enoyl-CoA  (intracellular)
   Genes: PT7_2884

10. Palmitoyl-CoA hydrolase, EC 3.1.2.2, 3.1.2.22
   H2O + palmitoyl-CoA ⇌ H(+) + palmitate + CoA  (intracellular)
   Genes: PT7_0023 or PT7_0985 or PT7_1306 or PT7_2583 or PT7_2885

11. Stearoyl-CoA hydrolase, EC 3.1.2.2, 3.1.2.20
   H2O + stearoyl-CoA(4-) ⇌ H(+) + CoA + stearate  (intracellular)
   Genes: PT7_0985

12. R07935, EC 4.2.1.-, 4.2.1.74
   H2O + (2E,6Z,9Z,12Z,15Z,18Z,21Z)-Tetracosahepta-2,6,9,12,15,18,21-enoyl- CoA ⇌ (6Z,9Z,12Z,15Z,18Z,21Z)-3-Hydroxytetracosahexa-6,9,12,15,18,21- enoyl-CoA  (intracellular)
   Genes: PT7_2884

Genes: PT7_3572, PT7_1037, PT7_1691, PT7_0641, PT7_1591, PT7_1693, PT7_2679, PT7_2687, PT7_2700, PT7_2799, PT7_2810, PT7_3206, PT7_2884, PT7_0023, PT7_0985, PT7_1306, PT7_2583, PT7_2885, PT7_0720